Tyrosine, Tryptophan, and Phenylalanine Metabolism in an organism or community that the file does not name
Subsystem of W291_S157.asm1 (Gibbons-Lab/2023_cdiff_venturelli), a genome-scale metabolic model of an organism or community that the file does not name. It holds 12 reactions and 18 genes.
The model file names no subsystems; reactions are grouped by the subsystem or pathway that their identifiers have in BiGG, VMH, KEGG or MetaCyc, so a group may be only a fragment of its pathway.

1. 3-deoxy-D-arabino-heptulosonate 7-phosphate synthetase (DDPA), EC 2.5.1.54
   D-Erythrose 4-phosphate + H2O + Phosphoenolpyruvate -> 2-Dehydro-3-deoxy-D-arabino-heptonate 7-phosphate + Phosphate  (cytosol)
   Genes: W291_S157_k141_126_148 or W291_S157_k141_71_226

2. 3-dehydroquinate synthase (DHQS), EC 4.2.3.4
   2-Dehydro-3-deoxy-D-arabino-heptonate 7-phosphate -> 3-Dehydroquinate + Phosphate  (cytosol)
   Genes: W291_S157_k141_71_225

3. 3-dehydroquinate dehydratase, irreversible (DHQTi), EC 4.2.1.10
   3-Dehydroquinate -> 3-Dehydroshikimate + H2O  (cytosol)
   Genes: W291_S157_k141_114_143 or W291_S157_k141_71_65 or W291_S157_k141_98_53

4. Shikimate dehydrogenase (SHK3Dr), EC 1.1.1.25, 1.1.1.282
   3-Dehydroshikimate + H+ + NADPH <-> NADP+ + Shikimate  (cytosol)
   Genes: W291_S157_k141_71_221 or W291_S157_k141_79_195

5. Shikimate kinase (SHKK), EC 2.7.1.71
   ATP + Shikimate -> ADP + H+ + Shikimate 5-phosphate  (cytosol)
   Genes: W291_S157_k141_71_220

6. 3-phosphoshikimate 1-carboxyvinyltransferase (PSCVT), EC 2.5.1.19
   Phosphoenolpyruvate + Shikimate 5-phosphate <-> 5-O-(1-Carboxyvinyl)-3-phosphoshikimate + Phosphate  (cytosol)
   Genes: W291_S157_k141_71_224

7. Chorismate synthase (CHORS), EC 4.2.3.5
   5-O-(1-Carboxyvinyl)-3-phosphoshikimate -> Chorismate + Phosphate  (cytosol)
   Genes: W291_S157_k141_71_223

8. Chorismate mutase (CHORM), EC 5.4.99.5
   Chorismate -> Prephenate  (cytosol)
   Genes: W291_S157_k141_71_222

9. Prephenate dehydrogenase (PPND), EC 1.3.1.12
   NAD+ + Prephenate -> 3-(4-Hydroxyphenyl)pyruvate + CO2 + NADH  (cytosol)
   Genes: W291_S157_k141_71_219

10. Tyrosine transaminase (TYRTA), EC 2.6.1.1, 2.6.1.5, 2.6.1.57, 2.6.1.9
   2-Oxoglutarate + L-Tyrosine <-> 3-(4-Hydroxyphenyl)pyruvate + L-Glutamate  (cytosol)
   Genes: W291_S157_k141_114_126 or W291_S157_k141_126_28 or W291_S157_k141_142_297 or W291_S157_k141_143_1 or W291_S157_k141_92_21

11. Phenylalanine transaminase (PHETA1), EC 2.6.1.1, 2.6.1.5, 2.6.1.57, 2.6.1.9
   2-Oxoglutarate + L-Phenylalanine <-> L-Glutamate + Phenylpyruvate  (cytosol)
   Genes: W291_S157_k141_114_126 or W291_S157_k141_126_28 or W291_S157_k141_142_297 or W291_S157_k141_143_1 or W291_S157_k141_92_21

12. Prephenate dehydratase (PPNDH), EC 4.2.1.51, 4.2.1.91
   H+ + Prephenate -> CO2 + H2O + Phenylpyruvate  (cytosol)
   Genes: W291_S157_k141_71_222